Glycolysis / Gluconeogenesis in an organism or community that the file does not name
Subsystem of N2E2_metabolic_model_Dmed_v2_KBase_model (oerbilgin/sandbox), a genome-scale metabolic model of an organism or community that the file does not name. It holds 23 reactions and 49 genes.
The model file names no subsystems; reactions are grouped by the subsystem or pathway that their identifiers have in BiGG, VMH, KEGG or MetaCyc, so a group may be only a fragment of its pathway.

reaction | equation | compartment | EC | gene rule | PMID
rxn00247_c0: ATP oxaloacetate carboxy lyase transphosphorylatingphosphoenolpyruvate forming | ATP + Oxaloacetate -> ADP + CO2 + Phosphoenolpyruvate | cytosol_0 | 4.1.1.49 | N2E2_annotated_genome.CDS.9968 | -
rxn00519_c0: ITP oxaloacetate carboxy lyase adding ITP phosphoenolpyruvate forming | Oxaloacetate + ITP <-> CO2 + Phosphoenolpyruvate + IDP | cytosol_0 | 4.1.1.32 | N2E2_annotated_genome.CDS.10491 | -
rxn00148_c0: ATP pyruvate 2 O phosphotransferase | ATP + Pyruvate <-> ADP + Phosphoenolpyruvate + H+ | cytosol_0 | 2.7.1.40 | N2E2_annotated_genome.CDS.9261 or N2E2_annotated_genome.CDS.11510 | -
rxn00459_c0: 2 phospho D glycerate hydro lyase phosphoenolpyruvate forming | 2-Phospho-D-glycerate <-> H2O + Phosphoenolpyruvate | cytosol_0 | 4.2.1.11 | N2E2_annotated_genome.CDS.6265 | -
rxn00305_c0: GTP oxaloacetate carboxy lyase adding GTPphosphoenolpyruvate forming | Oxaloacetate + GTP -> CO2 + GDP + Phosphoenolpyruvate | cytosol_0 | 4.1.1.32 | N2E2_annotated_genome.CDS.10491 | -
rxn01106_c0: 2-Phospho-D-glycerate 2,3-phosphomutase | 2-Phospho-D-glycerate <-> 3-Phosphoglycerate | cytosol_0 | 5.4.2.1, 5.4.2.11, 5.4.2.12 | N2E2_annotated_genome.CDS.9895 | -
rxn01100_c0: ATP:3-phospho-D-glycerate 1-phosphotransferase | ATP + 3-Phosphoglycerate <-> ADP + 1,3-Bisphospho-D-glycerate | cytosol_0 | 2.7.2.3 | N2E2_annotated_genome.CDS.10797 | -
rxn00781_c0: D-Glyceraldehyde-3-phosphate:NAD+ oxidoreductase(phosphorylating) | NAD + Phosphate + Glyceraldehyde3-phosphate <-> NADH + H+ + 1,3-Bisphospho-D-glycerate | cytosol_0 | 1.2.1.12, 1.2.1.59 | N2E2_annotated_genome.CDS.6107 | -
rxn01216_c0: 3 phospho D glycerate 1 2 phosphomutase | H+ + 1,3-Bisphospho-D-glycerate <-> DPG | cytosol_0 | 5.4.2.1, 5.4.2.4 | N2E2_annotated_genome.CDS.10488 | -
rxn00782_c0: D-Glyceraldehyde-3-phosphate:NADP+ oxidoreductase(phosphorylating) | NADPH + H+ + 1,3-Bisphospho-D-glycerate -> NADP + Phosphate + Glyceraldehyde3-phosphate | cytosol_0 | 1.2.1.13, 1.2.1.59 | ((N2E2_annotated_genome.CDS.9681)) or ((N2E2_annotated_genome.CDS.7623 or N2E2_annotated_genome.CDS.10095)) | -
rxn00747_c0: D glyceraldehyde 3 phosphate aldose ketose isomerase | Glyceraldehyde3-phosphate <-> Glycerone-phosphate | cytosol_0 | 5.3.1.1 | N2E2_annotated_genome.CDS.6597 | -
rxn00779_c0: D-glyceraldehyde 3-phosphate:NADP+ oxidoreductase | H2O + NADP + Glyceraldehyde3-phosphate -> NADPH + 2 H+ + 3-Phosphoglycerate | cytosol_0 | 1.2.1.9 | N2E2_annotated_genome.CDS.8231 | -
rxn00543_c0: Ethanol:NAD+ oxidoreductase | NAD + Ethanol <-> NADH + H+ + Acetaldehyde | cytosol_0 | 1.1.1.1, 1.1.1.71 | ((N2E2_annotated_genome.CDS.10966 or N2E2_annotated_genome.CDS.6001 or N2E2_annotated_genome.CDS.7433 or N2E2_annotated_genome.CDS.7098 or N2E2_annotated_genome.CDS.8866 or N2E2_annotated_genome.CDS.8714 or N2E2_annotated_genome.CDS.8298)) or ((N2E2_annotated_genome.CDS.8298 or N2E2_annotated_genome.CDS.8866 or N2E2_annotated_genome.CDS.8714 or N2E2_annotated_genome.CDS.7433 or N2E2_annotated_genome.CDS.7098 or N2E2_annotated_genome.CDS.6001 or N2E2_annotated_genome.CDS.10966)) | -
rxn00506_c0: Acetaldehyde:NAD+ oxidoreductase | H2O + NAD + Acetaldehyde -> NADH + Acetate + 2 H+ | cytosol_0 | 1.2.1.3, 1.2.1.5 | N2E2_annotated_genome.CDS.11120 or N2E2_annotated_genome.CDS.10498 or N2E2_annotated_genome.CDS.11529 or N2E2_annotated_genome.CDS.9225 or N2E2_annotated_genome.CDS.11137 or N2E2_annotated_genome.CDS.9253 or N2E2_annotated_genome.CDS.9297 or N2E2_annotated_genome.CDS.9129 or N2E2_annotated_genome.CDS.8715 or N2E2_annotated_genome.CDS.9248 or N2E2_annotated_genome.CDS.9283 or N2E2_annotated_genome.CDS.10707 or N2E2_annotated_genome.CDS.8658 | -
rxn00175_c0: Acetate:CoA ligase (AMP-forming) | ATP + CoA + Acetate <-> PPi + AMP + Acetyl-CoA + H+ | cytosol_0 | 6.2.1.1 | N2E2_annotated_genome.CDS.11323 or N2E2_annotated_genome.CDS.11154 | -
rxn01871_c0: acetyl-CoA:enzyme N6-(dihydrolipoyl)lysine S-acetyltransferase | Acetyl-CoA + Dihydrolipoamide <-> CoA + S-Acetyldihydrolipoamide | cytosol_0 | 2.3.1.12 | ((N2E2_annotated_genome.CDS.6933)) or ((N2E2_annotated_genome.CDS.7942)) | -
rxn02342_c0: 2-(alpha-Hydroxyethyl)thiamine diphosphate:lipoamide | Lipoamide + 2-Hydroxyethyl-ThPP <-> TPP + S-Acetyldihydrolipoamide | cytosol_0 | 1.2.4.1 | N2E2_annotated_genome.CDS.9186 or N2E2_annotated_genome.CDS.6932 | -
rxn00011_c0: pyruvate thiamin diphosphate acetaldehydetransferase decarboxylating | Pyruvate + TPP + H+ -> CO2 + 2-Hydroxyethyl-ThPP | cytosol_0 | 1.2.4.1, 2.2.1.6, 4.1.1.1 | ((N2E2_annotated_genome.CDS.11353) and (N2E2_annotated_genome.CDS.11352)) or ((N2E2_annotated_genome.CDS.9186 or N2E2_annotated_genome.CDS.6932)) | -
rxn00704_c0: alpha-D-Glucose 1-phosphate 1,6-phosphomutase | Glucose-1-phosphate <-> D-glucose-6-phosphate | cytosol_0 | 5.4.2.2, 5.4.2.5 | N2E2_annotated_genome.CDS.10488 or N2E2_annotated_genome.CDS.8364 | -
rxn01977_c0: alpha-D-Glucose 6-phosphate ketol-isomerase | D-glucose-6-phosphate <-> beta-D-Glucose 6-phosphate | cytosol_0 | 5.1.3.15, 5.3.1.9 | N2E2_annotated_genome.CDS.11324 | -
rxn02380_c0: beta-D-Glucose 6-phosphate ketol-isomerase | beta-D-Glucose 6-phosphate <-> D-fructose-6-phosphate | cytosol_0 | 5.3.1.9 | N2E2_annotated_genome.CDS.11324 | -
rxn01169_c0: ATP beta D glucose 6 phosphotransferase | ATP + beta-D-Glucose <-> ADP + H+ + beta-D-Glucose 6-phosphate | cytosol_0 | 2.7.1.1, 2.7.1.2 | N2E2_annotated_genome.CDS.6105 | -
rxn01171_c0: D glucose 1 epimerase | D-Glucose <-> beta-D-Glucose | cytosol_0 | 5.1.3.3 | N2E2_annotated_genome.CDS.9525 or N2E2_annotated_genome.CDS.7745 or N2E2_annotated_genome.CDS.10163 or N2E2_annotated_genome.CDS.6095 | -